A KEGG organism pathway
Organism: Staphylococcus parequorum (Prokaryotes > Bacteria > Bacilli > Staphylococcus)
Projected from a reference pathway through KEGG orthologs, so not all of it need apply to this organism.
Only part of this genome's gene assignments is listed here.

## Reactions
Acetyl-[acyl-carrier protein] + Malonyl-[acyl-carrier protein] => Acetoacetyl-[acp]. Acetyl-[acyl-carrier protein] + Malonyl-[acyl-carrier protein] <=> Acetoacetyl-[acp] + CO2 + Acyl-carrier protein (R04355, EC 2.3.1.179). Catalysed by 3-oxoacyl-[acyl-carrier-protein] synthase II: fabF (AAA453_11925).
But-2-enoyl-[acyl-carrier protein] => Butyryl-[acp]. Butyryl-[acp] + NAD+ <=> But-2-enoyl-[acyl-carrier protein] + NADH + H+ (R04429, EC 1.3.1.9). Catalysed by enoyl-[acyl-carrier protein] reductase I: fabI (AAA453_11810).
But-2-enoyl-[acyl-carrier protein] => Butyryl-[acp]. Butyryl-[acp] + NADP+ <=> But-2-enoyl-[acyl-carrier protein] + NADPH + H+ (R04430, EC 1.3.1.10). Catalysed by enoyl-[acyl-carrier protein] reductase I: fabI.
Butyryl-[acp] + Malonyl-[acyl-carrier protein] => 3-Oxohexanoyl-[acp]. Butyryl-[acp] + Malonyl-[acyl-carrier protein] <=> 3-Oxohexanoyl-[acp] + CO2 + Acyl-carrier protein (R04952, EC 2.3.1.179). Catalysed by 3-oxoacyl-[acyl-carrier-protein] synthase II: fabF.
trans-Hex-2-enoyl-[acp] => Hexanoyl-[acp]. Hexanoyl-[acp] + NAD+ <=> trans-Hex-2-enoyl-[acp] + NADH + H+ (R04955, EC 1.3.1.9). Catalysed by enoyl-[acyl-carrier protein] reductase I: fabI.
trans-Hex-2-enoyl-[acp] => Hexanoyl-[acp]. Hexanoyl-[acp] + NADP+ <=> trans-Hex-2-enoyl-[acp] + NADPH + H+ (R04956, EC 1.3.1.10). Catalysed by enoyl-[acyl-carrier protein] reductase I: fabI.
Hexanoyl-[acp] + Malonyl-[acyl-carrier protein] => 3-Oxooctanoyl-[acp]. Hexanoyl-[acp] + Malonyl-[acyl-carrier protein] <=> 3-Oxooctanoyl-[acp] + CO2 + Acyl-carrier protein (R04957, EC 2.3.1.179). Catalysed by 3-oxoacyl-[acyl-carrier-protein] synthase II: fabF.
trans-Oct-2-enoyl-[acp] => Octanoyl-[acp]. Octanoyl-[acp] + NAD+ <=> trans-Oct-2-enoyl-[acp] + NADH + H+ (R04958, EC 1.3.1.9). Catalysed by enoyl-[acyl-carrier protein] reductase I: fabI.
trans-Oct-2-enoyl-[acp] => Octanoyl-[acp]. Octanoyl-[acp] + NADP+ <=> trans-Oct-2-enoyl-[acp] + NADPH + H+ (R04959, EC 1.3.1.10). Catalysed by enoyl-[acyl-carrier protein] reductase I: fabI.
Octanoyl-[acp] + Malonyl-[acyl-carrier protein] => 3-Oxodecanoyl-[acp]. Octanoyl-[acp] + Malonyl-[acyl-carrier protein] <=> 3-Oxodecanoyl-[acp] + CO2 + Acyl-carrier protein (R04960, EC 2.3.1.179). Catalysed by 3-oxoacyl-[acyl-carrier-protein] synthase II: fabF.
trans-Dec-2-enoyl-[acp] => Decanoyl-[acp]. Decanoyl-[acp] + NAD+ <=> trans-Dec-2-enoyl-[acp] + NADH + H+ (R04961, EC 1.3.1.9). Catalysed by enoyl-[acyl-carrier protein] reductase I: fabI.
trans-Dec-2-enoyl-[acp] => Decanoyl-[acp]. Decanoyl-[acp] + NADP+ <=> trans-Dec-2-enoyl-[acp] + NADPH + H+ (R04962, EC 1.3.1.10). Catalysed by enoyl-[acyl-carrier protein] reductase I: fabI.
Decanoyl-[acp] + Malonyl-[acyl-carrier protein] => 3-Oxododecanoyl-[acp]. Decanoyl-[acp] + Malonyl-[acyl-carrier protein] <=> 3-Oxododecanoyl-[acp] + CO2 + Acyl-carrier protein (R04963, EC 2.3.1.179). Catalysed by 3-oxoacyl-[acyl-carrier-protein] synthase II: fabF.
trans-Dodec-2-enoyl-[acp] => Dodecanoyl-[acyl-carrier protein]. Dodecanoyl-[acyl-carrier protein] + NAD+ <=> trans-Dodec-2-enoyl-[acp] + NADH + H+ (R04724, EC 1.3.1.9). Catalysed by enoyl-[acyl-carrier protein] reductase I: fabI.
trans-Dodec-2-enoyl-[acp] => Dodecanoyl-[acyl-carrier protein]. Dodecanoyl-[acyl-carrier protein] + NADP+ <=> trans-Dodec-2-enoyl-[acp] + NADPH + H+ (R04725, EC 1.3.1.10). Catalysed by enoyl-[acyl-carrier protein] reductase I: fabI.
Dodecanoyl-[acyl-carrier protein] + Malonyl-[acyl-carrier protein] => 3-Oxotetradecanoyl-[acp]. Dodecanoyl-[acyl-carrier protein] + Malonyl-[acyl-carrier protein] <=> 3-Oxotetradecanoyl-[acp] + CO2 + Acyl-carrier protein (R04726, EC 2.3.1.179). Catalysed by 3-oxoacyl-[acyl-carrier-protein] synthase II: fabF.
trans-Tetradec-2-enoyl-[acp] => Tetradecanoyl-[acp]. Tetradecanoyl-[acp] + NAD+ <=> trans-Tetradec-2-enoyl-[acp] + NADH + H+ (R04966, EC 1.3.1.9). Catalysed by enoyl-[acyl-carrier protein] reductase I: fabI.
trans-Tetradec-2-enoyl-[acp] => Tetradecanoyl-[acp]. Tetradecanoyl-[acp] + NADP+ <=> trans-Tetradec-2-enoyl-[acp] + NADPH + H+ (R04967, EC 1.3.1.10). Catalysed by enoyl-[acyl-carrier protein] reductase I: fabI.
Tetradecanoyl-[acp] + Malonyl-[acyl-carrier protein] => 3-Oxohexadecanoyl-[acp]. Tetradecanoyl-[acp] + Malonyl-[acyl-carrier protein] <=> 3-Oxohexadecanoyl-[acp] + CO2 + Acyl-carrier protein (R04968, EC 2.3.1.179). Catalysed by 3-oxoacyl-[acyl-carrier-protein] synthase II: fabF.
trans-Hexadec-2-enoyl-[acp] => Hexadecanoyl-[acp]. Hexadecanoyl-[acp] + NAD+ <=> trans-Hexadec-2-enoyl-[acp] + NADH + H+ (R04969, EC 1.3.1.9). Catalysed by enoyl-[acyl-carrier protein] reductase I: fabI.
trans-Hexadec-2-enoyl-[acp] => Hexadecanoyl-[acp]. Hexadecanoyl-[acp] + NADP+ <=> trans-Hexadec-2-enoyl-[acp] + NADPH + H+ (R04970, EC 1.3.1.10). Catalysed by enoyl-[acyl-carrier protein] reductase I: fabI.
Acetyl-CoA => Malonyl-CoA. ATP + Acetyl-CoA + HCO3- <=> ADP + Orthophosphate + Malonyl-CoA (R00742, EC 6.4.1.2). Catalysed by acetyl-CoA carboxylase, biotin carboxylase subunit: accC (AAA453_08485); acetyl-CoA carboxylase carboxyl transferase subunit beta: accD (AAA453_07655).
Hexadecanoyl-[acp] => 3-Oxostearoyl-[acp]. Hexadecanoyl-[acp] + Malonyl-[acyl-carrier protein] <=> 3-Oxostearoyl-[acp] + Acyl-carrier protein + CO2 (R07762, EC 2.3.1.179). Catalysed by 3-oxoacyl-[acyl-carrier-protein] synthase II: fabF.
(2E)-Octadecenoyl-[acp] => Octadecanoyl-[acyl-carrier protein]. (2E)-Octadecenoyl-[acp] + NADH + H+ <=> Octadecanoyl-[acyl-carrier protein] + NAD+ (R07765, EC 1.3.1.9). Catalysed by enoyl-[acyl-carrier protein] reductase I: fabI.

Name of this pathway: Fatty acid metabolism - Staphylococcus parequorum
KEGG pathway spak01212
Class: Pathway map
